One subsystem of The Consensus Genome-Scale Metabolic Model of Yeast (hongzhonglu/digital_cell_course), a genome-scale metabolic model of Saccharomyces cerevisiae S288C: 6 reactions and 10 genes.

- H+ + NADH + phenylacetaldehyde -> 2-phenylethanol + NAD in the mitochondrion. aldehyde dehydrogenase (2-phenylethanol, NAD) (EC 1.1.1.1), encoded by ADH4 or ADH3. PMID 12499363.
- H+ + keto-phenylpyruvate -> CO2 + phenylacetaldehyde in the cytoplasm. phenylpyruvate decarboxylase (EC 4.1.1.43), encoded by ARO10. PMID 12902239. MetaNetX ID curated (PR #220)
- H+ + NADH + phenylacetaldehyde -> 2-phenylethanol + NAD in the cytoplasm. aldehyde dehydrogenase (2-phenylethanol, NAD) (EC 1.1.1.-, 1.1.1.1, 1.1.1.284), encoded by ADH5 or SFA1 or ADH1. PMID 12702265.
- H+ + NADPH + phenylacetaldehyde -> 2-phenylethanol + NADP(+) in the cytoplasm. aldehyde dehydrogenase (2-phenylethanol, NADP) (EC 1.1.1.2), encoded by ADH7 or ADH6. PMID 11742541, 12423374.
- H2O + NAD + phenylacetaldehyde -> 2 H+ + NADH + phenylacetic acid in the cytoplasm. aldehyde dehydrogenase (phenylacetaldehyde, NAD) (EC 1.2.1.3), encoded by ALD3 or ALD2. PMID 8801420.
- H+ + phenylacetic acid -> 4-hydroxyphenyl acetate in the cytoplasm. R06790, no gene assigned. metabolites observed in metabolomics data (PR #156) | MetaNetX ID curated (PR #220)

Genes: ADH5, SFA1, ADH1, ADH4, ADH3, ADH7, ADH6, ALD3, ALD2, ARO10

Subsystem: Phenylalanine metabolism